One subsystem of AGORA2 Bacteroides dorei CL03T12C01, a genome-scale metabolic model of Bacteroides dorei CL03T12C01, version 2.01: 9 reactions and 55 genes.

reaction | equation | compartment | EC | gene rule | PMID
2-dehydro-3-deoxy-6-phosphogalactonate aldolase | 2-Dehydro-3-deoxy-D-galactonate 6-phosphate <-> Glyceraldehyde 3-phosphate + Pyruvate | cytosol | 4.1.2.21 | folB [WP_007831854.1] or ABI39_RS00025 | -
galactose-6-phosphate isomerase | 6-Phospho-D-galactose <-> D-Tagatose 6-phosphate | cytosol | 5.3.1.26 | araA [WP_007837196.1] or ABI39_RS11625 | -
3-Ketolactose galactohydrolase | 3-Ketolactose + H2O <-> 3-Keto-beta-D-galactose + beta D-glucose | cytosol | - | WP_007856148.1 or ABI39_RS04030 or ABI39_RS08585 or galB [WP_007832024.1] or ABI39_RS14600 or ABI39_RS19110 or ABI39_RS13530 or WP_007848267.1 or ABI39_RS09130 or WP_007856314.1 or ABI39_RS02150 or ABI39_RS00995 or GKD17_RS04415 [WP_007836948.1] or ABI39_RS06615 or GKD17_RS07690 [WP_007852566.1] or WP_007852574.1 or ABI39_RS13485 or WP_007853410.1 or WP_007847900.1 or ABI39_RS21285 or WP_007855247.1 or WP_007840419.1 or ABI39_RS02795 or ABI39_RS00675 or ABI39_RS09135 or ABI39_RS04555 or WP_007856084.1 or GKD17_RS18615 [WP_007833103.1] or ABI39_RS03050 or ABI39_RS08955 or ABI39_RS13525 or ABI39_RS04090 or ABI39_RS00880 or GKD17_RS18205 [WP_007830905.1] or ABI39_RS02570 or GKD17_RS17125 [WP_007831526.1] or WP_032951021.1 or ABI39_RS05720 or ABI39_RS10700 or ABI39_RS01000 or ABI39_RS00990 or ABI39_RS10915 | -
b-galactosidase | H2O + Lactose -> D-Galactose + D-glucose | cytosol | 3.2.1.23 | (WP_007856148.1 or ABI39_RS04030 or ABI39_RS08585 or galB [WP_007832024.1] or ABI39_RS14600 or ABI39_RS19110 or ABI39_RS13530 or WP_007848267.1 or ABI39_RS09130 or WP_007856314.1 or ABI39_RS02150 or ABI39_RS00995 or GKD17_RS04415 [WP_007836948.1] or ABI39_RS06615 or WP_007852574.1 or GKD17_RS07690 [WP_007852566.1] or ABI39_RS13485 or WP_007853410.1 or WP_007847900.1 or ABI39_RS21285 or WP_007855247.1 or WP_007840419.1 or ABI39_RS02795 or ABI39_RS00675 or ABI39_RS04555 or ABI39_RS09135 or WP_007856084.1 or GKD17_RS18615 [WP_007833103.1] or ABI39_RS03050 or ABI39_RS08955 or ABI39_RS13525 or ABI39_RS00880 or ABI39_RS04090 or GKD17_RS18205 [WP_007830905.1] or ABI39_RS02570 or GKD17_RS17125 [WP_007831526.1] or WP_032951021.1 or ABI39_RS05720 or ABI39_RS10700 or ABI39_RS01000 or ABI39_RS00990 or ABI39_RS10915) or (ABI39_RS21285 or WP_007855247.1 or WP_007840419.1 or WP_007853410.1 or WP_007847900.1 or WP_007852574.1 or GKD17_RS07690 [WP_007852566.1] or ABI39_RS13485 or ABI39_RS00995 or GKD17_RS04415 [WP_007836948.1] or ABI39_RS06615 or ABI39_RS13530 or WP_007848267.1 or ABI39_RS09130 or WP_007856314.1 or ABI39_RS02150 or galB [WP_007832024.1] or ABI39_RS14600 or ABI39_RS19110 or ABI39_RS08585 or WP_007856148.1 or ABI39_RS04030 or ABI39_RS05720 or WP_032951021.1 or ABI39_RS01000 or ABI39_RS10700 or ABI39_RS00990 or ABI39_RS10915 or GKD17_RS18205 [WP_007830905.1] or ABI39_RS02570 or GKD17_RS17125 [WP_007831526.1] or ABI39_RS13525 or ABI39_RS08955 or ABI39_RS04090 or ABI39_RS00880 or GKD17_RS18615 [WP_007833103.1] or ABI39_RS03050 or ABI39_RS04555 or ABI39_RS09135 or WP_007856084.1 or ABI39_RS00675 or ABI39_RS02795) | -
Galactokinase | ATP + D-Galactose -> ADP + D-galactopyranose 1-phosphate + H+ | cytosol | 2.7.1.6 | ABI39_RS11650 or galK [WP_007837201.1] | -
UDPglucose-Hexose-1-Phosphate Uridylyltransferase | D-galactopyranose 1-phosphate + UDPglucose <-> D-Glucose 1-phosphate + UDP-D-galactose(2-) | cytosol | 2.7.7.12 | - | -
UTP-Glucose-1-Phosphate Uridylyltransferase | D-Glucose 1-phosphate + H+ + UTP <-> Diphosphate + UDPglucose | cytosol | 2.7.7.9 | - | -
UDPglucose 4-Epimerase | UDPglucose <-> UDP-D-galactose(2-) | cytosol | 5.1.3.2 | WP_007854069.1 or GKD17_RS21415 [WP_007833742.1] or ABI39_RS14805 or ABI39_RS20070 or ABI39_RS20295 or galE [WP_007832562.1] | -
1,4-Lactone hydroxyacylhydrolase | 1,4-Lactone + H2O <-> 4-Hydroxyacid + H+ | cytosol | - | pth [WP_007833197.1] | -

Subsystem: Galactose metabolism